One subsystem of Listeria_monocytogenes_4b_F2365 (opencobra/cobratoolbox), a genome-scale metabolic model of Listeria monocytogenes ATCC 19115: 10 reactions and 10 genes.

1. acyl-carrier protein synthase, EC 2.7.8.7
   CoA + apoprotein -> H+ + acyl carrier protein + adenosine 3',5'-bismonophosphate(4-)  (cytosol)
   Genes: 265669.14.peg.899

2. 3-methyl-2-oxobutanoate hydroxymethyltransferase, EC 2.1.2.11
   H2O + 3-methyl-2-oxobutanoate + 5,10-Methylenetetrahydrofolate -> 5,6,7,8-Tetrahydrofolate + 2-Dehydropantoate  (cytosol)
   Genes: 265669.14.peg.1916

3. 2 dehydropantoate 2 reductase
   H+ + NADPH + 2-Dehydropantoate <-> NADP+ + (R)-Pantoate  (cytosol)
   Genes: 265669.14.peg.2060 or 265669.14.peg.1994

4. pantothenate synthase, EC 6.3.2.1
   ATP + beta-alanine + (R)-Pantoate -> H+ + AMP + Diphosphate + (R)-Pantothenate  (cytosol)
   Genes: 265669.14.peg.1915

5. pantothenate kinase, EC 2.7.1.33
   ATP + (R)-Pantothenate -> H+ + ADP + D-4'-Phosphopantothenate  (cytosol)
   Genes: 265669.14.peg.233 or 265669.14.peg.938

6. phosphopantothenate-cysteine ligase, EC 6.3.2, 6.3.2.5
   ATP + L-cysteine + D-4'-Phosphopantothenate -> H+ + AMP + Diphosphate + N-((R)-4-Phosphopantothenoyl)-L-cysteine  (cytosol)
   Genes: 265669.14.peg.1839

7. phosphopantothenoylcysteine decarboxylase, EC 4.1.1.36
   H+ + N-((R)-4-Phosphopantothenoyl)-L-cysteine -> CO2 + Pantetheine 4'-phosphate  (cytosol)
   Genes: 265669.14.peg.1839 and 265669.14.peg.1839

8. Phosphopantetheine adenylyltransferase (EC 2.7.7.3)
   H+ + ATP + Pantetheine 4'-phosphate -> Diphosphate + Dephospho-CoA  (cytosol)
   Genes: 265669.14.peg.2067

9. dephospho-CoA kinase, EC 2.7.1.24
   ATP + Dephospho-CoA -> H+ + CoA + ADP  (cytosol)
   Genes: 265669.14.peg.1574

10. (R)-4-Phosphopantothenate:L-cysteine ligase EC:6.3.2.5
   CTP + L-cysteine + D-4'-Phosphopantothenate -> H+ + Diphosphate + CMP + N-((R)-4-Phosphopantothenoyl)-L-cysteine  (cytosol)
   Genes: 265669.14.peg.1839

Subsystem: CoA synthesis